# Cardiolipin Biosynthesis CL(i-14:0/17:0/a-21:0/i-24:0) (SMP0317567, PW323234)

Organism: Mus musculus
Category: Metabolite Pathway / Metabolic
Propagated by homology from PW239260

## Description
Cardiolipin (CL) is an important component of the inner mitochondrial membrane where it constitutes about 20% of the total lipid composition. It is essential for the optimal function of numerous enzymes that are involved in mitochondrial energy metabolism (Wikipedia). Cardiolipin biosynthesis occurs mainly in the mitochondria, but there also exists an alternative synthesis route for CDP-diacylglycerol that takes place in the endoplasmic reticulum. This second route may supplement this pathway. All membrane-localized enzymes are coloured dark green in the image. First, dihydroxyacetone phosphate (or glycerone phosphate) from glycolysis is used by the cytosolic enzyme glycerol-3-phosphate dehydrogenase [NAD(+)] to synthesize sn-glycerol 3-phosphate. Second, the mitochondrial outer membrane enzyme glycerol-3-phosphate acyltransferase esterifies an acyl-group to the sn-1 position of sn-glycerol 3-phosphate to form 1-acyl-sn-glycerol 3-phosphate (lysophosphatidic acid or LPA). Third, the enzyme 1-acyl-sn-glycerol-3-phosphate acyltransferase converts LPA into phosphatidic acid (PA or 1,2-diacyl-sn-glycerol 3-phosphate) by esterifying an acyl-group to the sn-2 position of the glycerol backbone. PA is then transferred to the inner mitochondrial membrane to continue cardiolipin synthesis. Fourth, magnesium-dependent phosphatidate cytidylyltransferase catalyzes the conversion of PA into CDP-diacylglycerol. Fifth, CDP-diacylglycerol--glycerol-3-phosphate 3-phosphatidyltransferase synthesizes phosphatidylglycerophosphate (PGP). Sixth, phosphatidylglycerophosphatase and protein-tyrosine phosphatase dephosphorylates PGP to form phosphatidylglycerol (PG). Last, cardiolipin synthase catalyzes the synthesis of cardiolipin by transferring a phosphatidyl group from a second CDP-diacylglycerol to PG. It requires a divalent metal cation cofactor.

## Reactions among these elements
1. Dihydroxyacetone phosphate + NADH => Glycerol 3-phosphate + NAD; catalysed by Glycerol-3-phosphate dehydrogenase [NAD(+)], cytoplasmic (Gpd1)
2. Isotetradecanoyl-CoA + Glycerol 3-phosphate => Coenzyme A + LysoPA(i-14:0/0:0); catalysed by Glycerol-3-phosphate acyltransferase

## Proteins
Glycerol-3-phosphate dehydrogenase [NAD(+)], cytoplasmic (Gpd1, P13707); Glycerol-3-phosphate dehydrogenase [NAD(+)], cytoplasmic (Gpd1, Q5DTS5); 1-Acyl-sn-glycerol-3-phosphate acyltransferase epsilon (Agpat5, Q9D1E8); 1-acyl-sn-glycerol-3-phosphate acyltransferase epsilon (Agpat5, Q8CGN6); Phosphatidate cytidylyltransferase 2 (Cds2, Q99L43); Phosphatidate cytidylyltransferase 2 (Cds2, Q6NSU1); CDP-diacylglycerol--glycerol-3-phosphate 3-phosphatidyltransferase, mitochondrial (Pgs1, Q8BHF7); CDP-diacylglycerol--glycerol-3-phosphate 3-phosphatidyltransferase, mitochondrial (Pgs1, Q8R4R7); Phosphatidylglycerophosphatase and protein-tyrosine phosphatase 1 (Ptpmt1, Q66GT5); Phosphatidylglycerophosphatase and protein-tyrosine phosphatase 1 (Ptpmt1, Q9D622); Glycerol-3-phosphate acyltransferase; Cardiolipin synthase

## Genes in the diagram
Gpam, Crls1

## Metabolites
CDP-DG(a-21:0/i-24:0); Coenzyme A; Cytidine monophosphate; Cytidine triphosphate; Dihydroxyacetone phosphate; Glycerol 3-phosphate; Heptadecanoyl-CoA; Hydrogen Ion; Isotetradecanoyl-CoA; LysoPA(i-14:0/0:0); NAD; NADH; PG(16:0/16:0); Phosphate; Pyrophosphate; Water

## References
PMID 3027100, PMID 3755721, PMID 3015943, PMID 1721057, PMID 16682971, PMID 16141072